# Cardiolipin Biosynthesis CL(16:0/18:4(6Z,9Z,12Z,15Z)/18:4(6Z,9Z,12Z,15Z)/20:5(5Z,8Z,11Z,14Z,17Z)) (SMP0206760)

Organism: Homo sapiens
Category: Metabolite Pathway / Metabolic

## Summary
Cardiolipin (CL) is an important component of the inner mitochondrial membrane where it constitutes about 20% of the total lipid composition. It is essential for the optimal function of numerous enzymes that are involved in mitochondrial energy metabolism (Wikipedia). Cardiolipin biosynthesis occurs mainly in the mitochondria, but there also exists an alternative synthesis route for CDP-diacylglycerol that takes place in the endoplasmic reticulum. This second route may supplement this pathway. All membrane-localized enzymes are coloured dark green in the image. First, dihydroxyacetone phosphate (or glycerone phosphate) from glycolysis is used by the cytosolic enzyme glycerol-3-phosphate dehydrogenase [NAD(+)] to synthesize sn-glycerol 3-phosphate. Second, the mitochondrial outer membrane enzyme glycerol-3-phosphate acyltransferase esterifies an acyl-group to the sn-1 position of sn-glycerol 3-phosphate to form 1-acyl-sn-glycerol 3-phosphate (lysophosphatidic acid or LPA). Third, the enzyme 1-acyl-sn-glycerol-3-phosphate acyltransferase converts LPA into phosphatidic acid (PA or 1,2-diacyl-sn-glycerol 3-phosphate) by esterifying an acyl-group to the sn-2 position of the glycerol backbone. PA is then transferred to the inner mitochondrial membrane to continue cardiolipin synthesis. Fourth, magnesium-dependent phosphatidate cytidylyltransferase catalyzes the conversion of PA into CDP-diacylglycerol. Fifth, CDP-diacylglycerol--glycerol-3-phosphate 3-phosphatidyltransferase synthesizes phosphatidylglycerophosphate (PGP). Sixth, phosphatidylglycerophosphatase and protein-tyrosine phosphatase dephosphorylates PGP to form phosphatidylglycerol (PG). Last, cardiolipin synthase catalyzes the synthesis of cardiolipin by transferring a phosphatidyl group from a second CDP-diacylglycerol to PG. It requires a divalent metal cation cofactor.

## Proteins
Glycerol-3-phosphate dehydrogenase [NAD(+)], cytoplasmic (GPD1, P21695); 1-Acyl-sn-glycerol-3-phosphate acyltransferase epsilon (AGPAT5, Q9NUQ2); Phosphatidate cytidylyltransferase 2 (CDS2, O95674); CDP-diacylglycerol--glycerol-3-phosphate 3-phosphatidyltransferase, mitochondrial (PGS1, Q32NB8); Phosphatidylglycerophosphatase and protein-tyrosine phosphatase 1 (PTPMT1, Q8WUK0); Cardiolipin synthase (CRLS1, Q9UJA2); Glycerol-3-phosphate acyltransferase

## Genes in the diagram
GPAM

## Metabolites
Coenzyme A; Cytidine monophosphate; Cytidine triphosphate; Dihydroxyacetone phosphate; Glycerol 3-phosphate; Hydrogen Ion; LysoPA(16:0/0:0); NAD; NADH; PA(16:0/18:4(6Z,9Z,12Z,15Z)); PG(16:0/16:0); Phosphate; Pyrophosphate; Stearidonoyl-CoA; Water

## Reactions among these elements
1. Dihydroxyacetone phosphate + NADH => Glycerol 3-phosphate + NAD; enzyme: Glycerol-3-phosphate dehydrogenase [NAD(+)], cytoplasmic (GPD1)
2. LysoPA(16:0/0:0) + Stearidonoyl-CoA => Coenzyme A + PA(16:0/18:4(6Z,9Z,12Z,15Z)); enzyme: 1-Acyl-sn-glycerol-3-phosphate acyltransferase epsilon

## References
PMID 16678169, PMID 21173190, PMID 22409430, PMID 16460752, PMID 24549054, PMID 7772607, PMID 14702039, PMID 17974005